Nucleotide Salvage Pathway in Homo sapiens
Subsystem of iHBEC (MSBIDynamics/HMPV-Host-VBOF), a genome-scale metabolic model of Homo sapiens. It holds 56 reactions and 75 genes.
The model file names no subsystems; reactions are grouped by the subsystem or pathway that their identifiers have in BiGG, VMH, KEGG or MetaCyc, so a group may be only a fragment of its pathway.

reaction | equation | compartment | EC | gene rule | PMID
ADK1: Adenylate kinase | AMP + ATP ⇌ 2 ADP | cytosol | 2.7.4.3 | AK5 or AK1 or AK7 or AK5 | -
ADK3: Adentylate kinase (GTP) | AMP + GTP ⇌ ADP + GDP | cytosol | 2.7.4.10, 2.7.4.4 | AK5 or AK5 | -
ADNCYC: Adenylate cyclase | ATP → CAMP + Diphosphate | cytosol | 4.6.1.1 | ADCY8 or ADCY6 or ADCY6 or ADCY10 or ADCY5 or ADCY2 or ADCY7 or ADCY1 or ADCY3 or ADCY9 or ADCY4 | -
PDE1: 3',5'-cyclic-nucleotide phosphodiesterase | CAMP + H2O → AMP + H+ | cytosol | 3.1.4.53, 3.1.4.17 | PDE4C or PDE1C or PDE4B or PDE3A or PDE3B or PDE8A or PDE1A or PDE8A or PDE3B or PDE8A or PDE2A or PDE7B or PDE8A or PDE11A or PDE10A or PDE8A or PDE7A or PDE4A or PDE7A or PDE8B or PDE4D or PDE1A or PDE1B | -
ADPRDP: ADPribose diphosphatase | ADPribose + H2O → AMP + 2 H+ + Alpha-D-Ribose 5-phosphate | cytosol | 3.6.1.13 | NUDT5 | -
CSND: Cytosine deaminase | Cytosine + H2O + H+ → Ammonium + Uracil | cytosol | 3.5.4.1 | - | -
DURIPP: Deoxyuridine phosphorylase | Deoxyuridine + Phosphate ⇌ 2-Deoxy-D-ribose 1-phosphate + Uracil | cytosol | 2.4.2.3, 2.4.2.1, 2.4.2.4, 2.4.2.2 | PNP or UPP2 | -
PUNP2: Purine-nucleoside phosphorylase (Deoxyadenosine) | Deoxyadenosine + Phosphate ⇌ 2-Deoxy-D-ribose 1-phosphate + Adenine | cytosol | 2.4.2.1 | PNP | -
PUNP4: Purine-nucleoside phosphorylase (Deoxyguanosine) | Deoxyguanosine + Phosphate ⇌ 2-Deoxy-D-ribose 1-phosphate + Guanine | cytosol | 2.4.2.1, 2.4.2.4 | PNP | -
PUNP6: Purine-nucleoside phosphorylase (Deoxyinosine) | Deoxyinosine + Phosphate ⇌ 2-Deoxy-D-ribose 1-phosphate + Hypoxanthine | cytosol | 2.4.2.1, 2.4.2.4 | PNP | -
TMDPP: Thymidine phosphorylase | Phosphate + Thymidine ⇌ 2-Deoxy-D-ribose 1-phosphate + Thymine | cytosol | 2.4.2.4, 2.4.2.2 | TYMP | -
PUNP5: Purine-nucleoside phosphorylase (Inosine) | Inosine + Phosphate ⇌ Hypoxanthine + Alpha-D-Ribose 1-phosphate | cytosol | 2.4.2.15, 2.4.2.1 | PNP | -
PUNP1: Purine-nucleoside phosphorylase (Adenosine) | Adenosine + Phosphate ⇌ Adenine + Alpha-D-Ribose 1-phosphate | cytosol | 2.4.2.1 | PNP | -
ADPT: Adenine phosphoribosyltransferase | Adenine + 5-Phospho-alpha-D-ribose 1-diphosphate → AMP + Diphosphate | cytosol | 2.4.2.8, 2.4.2.7 | APRT | -
PUNP3: Purine-nucleoside phosphorylase (Guanosine) | Guanosine + Phosphate ⇌ Guanine + Alpha-D-Ribose 1-phosphate | cytosol | 2.4.2.15, 2.4.2.1 | PNP | -
GUAD: Guanine deaminase | Guanine + H2O + H+ → Ammonium + Xanthine | cytosol | 3.5.4.3 | GDA | -
PUNP7: Purine-nucleoside phosphorylase (Xanthosine) | Phosphate + Xanthosine ⇌ Alpha-D-Ribose 1-phosphate + Xanthine | cytosol | 2.4.2.1, 2.4.2.- | PNP | -
PYNP2r: Pyrimidine-nucleoside phosphorylase (uracil) | Phosphate + Uridine ⇌ Alpha-D-Ribose 1-phosphate + Uracil | cytosol | 2.4.2.3, 2.4.2.2 | UPP1 or UPP1 or UPP2 | -
DGK1: Deoxyguanylate kinase (dGMP:ATP) | ATP + DGMP ⇌ ADP + DGDP | cytosol | 2.7.4.13, 2.7.4.12, 2.7.4.8 | GUK1 | -
NDPK5: Nucleoside-diphosphate kinase (ATP:dGDP) | ATP + DGDP ⇌ ADP + DGTP | cytosol | 2.7.4.6 | NME7 or NME6 or (NME1 and NME2) or NME7 or NME3 or (NME2 and NME1) | -
GUACYC: Guanylate cyclase | GTP → 3',5'-Cyclic GMP + Diphosphate | cytosol | 4.6.1.2, 4.6.1.1 | GUCY2C or NPR2 or NPR1 or (GUCY1B2 and GUCY1A2) or GUCY2D or NPR2 or (GUCY1A1 and GUCY1B2) or GUCY2F or (GUCY1A1 and GUCY1B1) or (GUCY1B1 and GUCY1A2) | -
PDE4: 3',5'-cyclic-nucleotide phosphodiesterase | 3',5'-Cyclic GMP + H2O → GMP + H+ | cytosol | 3.1.4.35, 3.1.4.17 | PDE9A or PDE1A or PDE9A or PDE11A or PDE9A or PDE9A or (PDE6A and PDE6B and PDE6H) or PDE5A or PDE6C or PDE9A or PDE9A or PDE3B or (PDE6G and PDE6D and PDE6A and PDE6B and PDE6C) or PDE1C or PDE5A or PDE10A or PDE9A or PDE3B or PDE9A or PDE5A or PDE9A or PDE9A or PDE9A or PDE1A or PDE9A or PDE9A or PDE9A or PDE2A or PDE9A or PDE9A or PDE9A or PDE1B or PDE3A | -
GK1: Guanylate kinase (GMP:ATP) | ATP + GMP ⇌ ADP + GDP | cytosol | 2.7.4.8 | GUK1 | -
NTD9: 5'-nucleotidase (GMP) | GMP + H2O → Guanosine + Phosphate | cytosol | 3.1.3.5 | NT5C2 | -
NDPK1: Nucleoside-diphosphate kinase (ATP:GDP) | ATP + GDP ⇌ ADP + GTP | cytosol | 2.7.4.6 | (NME1 and NME2) or (NME1 and NME2) or NME6 or NME7 or NME3 or NME7 | -
NDPK2: Nucleoside-diphosphate kinase (ATP:UDP) | ATP + UDP ⇌ ADP + UTP | cytosol | 2.7.4.6 | (NME1 and NME2) or (NME1 and NME2) or NME3 or NME6 or NME7 or NME7 | -
NDPK3: Nucleoside-diphosphate kinase (ATP:CDP) | ATP + CDP ⇌ ADP + CTP | cytosol | 2.7.4.6 | NME7 or (NME1 and NME2) or NME7 or NME3 or NME6 or (NME1 and NME2) | -
NTD8: 5'-nucleotidase (dGMP) | DGMP + H2O → Deoxyguanosine + Phosphate | cytosol | 3.1.3.5, 3.1.3.89 | NT5C2 or NT5C | -
NTD10: 5'-nucleotidase (XMP) | H2O + Xanthosine 5'-phosphate → Phosphate + Xanthosine | cytosol | 3.1.3.5 | NT5C2 | -
NTD11: 5'-nucleotidase (IMP) | H2O + IMP → Inosine + Phosphate | cytosol | 3.1.3.5, 3.1.3.99 | NT5C1B or NT5C2 or NT5C1B | -
NTD3: 5'-nucleotidase (dCMP) | DCMP + H2O → Deoxycytidine + Phosphate | cytosol | 3.1.3.5, 3.1.3.89 | NT5C or NT5C1B or NT5C1B | -
DCYTD: Deoxycytidine deaminase | Deoxycytidine + H2O + H+ → Deoxyuridine + Ammonium | cytosol | 3.5.4.5 | AICDA or CDA | -
DURIK1: Deoxyuridine kinase (ATP:Deoxyuridine) | ATP + Deoxyuridine → ADP + DUMP + H+ | cytosol | 2.7.1.145, 2.7.1.21 | TK1 or TK2 | -
NTD1: 5'-nucleotidase (dUMP) | DUMP + H2O → Deoxyuridine + Phosphate | cytosol | 3.1.3.5, 3.1.3.89 | NT5C | -
TMDS: Thymidylate synthase | DUMP + 5,10-Methylenetetrahydrofolate → 7,8-Dihydrofolate + DTMP | cytosol | 2.1.1.45 | TYMS | -
DTMPK: DTMP kinase | ATP + DTMP ⇌ ADP + DTDP | cytosol | 2.7.4.13, 2.7.4.12, 2.7.4.9 | DTYMK | -
NDPK4: Nucleoside-diphosphate kinase (ATP:dTDP) | ATP + DTDP ⇌ ADP + DTTP | cytosol | 2.7.4.6 | NME7 or NME6 or (NME1 and NME2) or NME3 or NME7 or (NME2 and NME1) | -
NTD5: 5'-nucleotidase (dTMP) | DTMP + H2O → Phosphate + Thymidine | cytosol | 3.1.3.35, 3.1.3.89, 3.1.3.5 | NT5C | -
TMDK1: Thymidine kinase (ATP:thymidine) | ATP + Thymidine → ADP + DTMP + H+ | cytosol | 2.7.1.145, 2.7.1.21 | TK2 or TK1 | -
NTD4: 5'-nucleotidase (CMP) | CMP + H2O → Cytidine + Phosphate | cytosol | 3.1.3.5, 3.1.3.91 | NT5C3A | -
CYTD: Cytidine deaminase | Cytidine + H2O + H+ → Ammonium + Uridine | cytosol | 3.5.4.5 | AICDA or CDA | -
URIK1: Uridine kinase  ATPUridine | ATP + Uridine → ADP + H+ + UMP | cytosol | 2.7.1.48, 2.7.1.213 | UCK1 or UCK2 | -
NTD2: 5'-nucleotidase (UMP) | H2O + UMP → Phosphate + Uridine | cytosol | 3.1.3.5 | NT5C3A | -
CYTDK1: ATP:cytidine 5'-phosphotransferase | ATP + Cytidine → ADP + CMP + H+ | cytosol | 2.7.1.48, 2.7.1.213 | UCK1 or UCK2 | -
NTD6: 5'-nucleotidase (dAMP) | DAMP + H2O → Deoxyadenosine + Phosphate | cytosol | 3.1.3.5, 3.1.3.89 | NT5C2 | -
DADA: Deoxyadenosine deaminase | Deoxyadenosine + H2O + H+ → Deoxyinosine + Ammonium | cytosol | 3.5.4.4 | ADA | -
NTD7: 5'-nucleotidase (AMP) | AMP + H2O → Adenosine + Phosphate | cytosol | 3.1.3.5 | NT5C1B or NT5C2 or NT5C1B | -
ADA: Adenosine deaminase | Adenosine + H2O + H+ → Inosine + Ammonium | cytosol | 3.5.4.4 | ADA | -
ADNK1: Adenosine kinase | Adenosine + ATP → ADP + AMP + H+ | cytosol | 2.7.1.74, 2.7.1.20 | ADK or ADK | -
RNDR1: Ribonucleoside-diphosphate reductase (ADP) | ADP + Reduced thioredoxin → DADP + H2O + Oxidized thioredoxin | cytosol | 1.17.4.1 | RRM1 and RRM2 | -
NDPK8: Nucleoside-diphosphate kinase (ATP:dADP) | ATP + DADP ⇌ ADP + DATP | cytosol | 2.7.4.6 | NME6 or NME7 or (NME1 and NME2) or NME3 or NME7 or (NME2 and NME1) | -
RNDR2: Ribonucleoside-diphosphate reductase (GDP) | GDP + Reduced thioredoxin → DGDP + H2O + Oxidized thioredoxin | cytosol | 1.17.4.1 | RRM1 and RRM2 | -
RNDR3: Ribonucleoside-diphosphate reductase (CDP) | CDP + Reduced thioredoxin → DCDP + H2O + Oxidized thioredoxin | cytosol | 1.17.4.1 | RRM1 and RRM2 | -
NDPK7: Nucleoside-diphosphate kinase (ATP:dCDP) | ATP + DCDP ⇌ ADP + DCTP | cytosol | 2.7.4.6 | NME6 or NME7 or NME3 or (NME1 and NME2) or (NME1 and NME2) or NME7 | -
RNDR4: Ribonucleoside-diphosphate reductase (UDP) | Reduced thioredoxin + UDP → DUDP + H2O + Oxidized thioredoxin | cytosol | 1.17.4.1 | RRM1 and RRM2 | -
NDPK6: Nucleoside-diphosphate kinase (ATP:dUDP) | ATP + DUDP ⇌ ADP + DUTP | cytosol | 2.7.4.6 | NME7 or NME6 or (NME2 and NME1) or NME7 or NME3 or (NME2 and NME1) | -

Genes: ADA, AK5, AK1, AK7, ADCY8, ADCY6, ADCY10, ADCY5, ADCY2, ADCY7, ADCY1, ADCY3, ADCY9, ADCY4, ADK, NUDT5, APRT, AICDA, CDA, UCK1, UCK2, GUK1, DTYMK, TK1, TK2, PNP, UPP2, GUCY2C, NPR2, NPR1, GUCY1B2, GUCY1A2, GUCY2D, GUCY1A1, GUCY2F, GUCY1B1, GDA, NME1, NME2, NME6, NME7, NME3, NT5C2, NT5C, NT5C1B, NT5C3A, PDE4C, PDE1C, PDE4B, PDE3A, PDE3B, PDE8A, PDE1A, PDE2A, PDE7B, PDE11A, PDE10A, PDE7A, PDE4A, PDE8B, PDE4D, PDE1B, PDE9A, PDE6A, PDE6B, PDE6H, PDE5A, PDE6C, PDE6G, PDE6D, UPP1, RRM1, RRM2, TYMP, TYMS